One subsystem of BiGGr 562_13753, a genome-scale metabolic model of Escherichia coli (genome 562.13753): 301 reactions and 277 genes (part 2 of 2).
The model file names no subsystems; reactions are grouped by the subsystem or pathway that their identifiers have in BiGG, VMH, KEGG or MetaCyc, so a group may be only a fragment of its pathway.

160. isethionate transport via ABC system (periplasm)
   ATP(4-) [cytosol] + H2O [cytosol] + isethionate [periplasm] => ADP(3-) [cytosol] + hydron [cytosol] + isethionate [cytosol] + phosphate [cytosol]
   Genes: (MAILLFGJ_00916 and MAILLFGJ_00917 and MAILLFGJ_00918) or (MAILLFGJ_01447 and MAILLFGJ_01448 and MAILLFGJ_01450)

161. Na+/myo-inositol symporter (periplasm)
   myo-inositol [periplasm] + sodium(1+) [periplasm] => myo-inositol [cytosol] + sodium(1+) [cytosol]
   Genes: MAILLFGJ_04418

162. L-methionine R-oxide transport via ABC system (periplasm)
   ATP(4-) [cytosol] + H2O [cytosol] + L-methionine (R)-S-oxide [periplasm] => ADP(3-) [cytosol] + hydron [cytosol] + L-methionine (R)-S-oxide [cytosol] + phosphate [cytosol]

163. methanesulfonate transport via ABC system (periplasm)
   ATP(4-) [cytosol] + H2O [cytosol] + methanesulfonate [periplasm] => ADP(3-) [cytosol] + hydron [cytosol] + methanesulfonate [cytosol] + phosphate [cytosol]
   Genes: MAILLFGJ_01447 and MAILLFGJ_01450 and MAILLFGJ_01448

164. maltose transport via ABC system (periplasm), EC 3.6.3.19
   ATP(4-) [cytosol] + H2O [cytosol] + maltose [periplasm] => ADP(3-) [cytosol] + hydron [cytosol] + maltose [cytosol] + phosphate [cytosol]
   Genes: MAILLFGJ_00033 and MAILLFGJ_00036 and MAILLFGJ_00032 and MAILLFGJ_00034

165. Mannose-6-phosphate transport via phosphate antiport (periplasm)
   alpha-D-mannose 6-phosphate(2-) [periplasm] + 2 phosphate [cytosol] => alpha-D-mannose 6-phosphate(2-) [cytosol] + 2 phosphate [periplasm]
   Genes: MAILLFGJ_04405

166. 2-O-alpha-mannosyl-D-glycerate transport via PEP:Pyr PTS (periplasm)
   2-(alpha-D-mannosyl)-D-glycerate [periplasm] + phosphonatoenolpyruvate [cytosol] => 2-O-(6-phospho-alpha-D-mannosyl)-D-glycerate [cytosol] + pyruvate [cytosol]
   Genes: MAILLFGJ_03023 and MAILLFGJ_01244 and MAILLFGJ_03024

167. Cobinamide transport via ABC system (uptake, periplasm), EC 3.6.3.33
   ATP(4-) [cytosol] + cobinamide [periplasm] + H2O [cytosol] => ADP(3-) [cytosol] + cobinamide [cytosol] + hydron [cytosol] + phosphate [cytosol]
   Genes: MAILLFGJ_02257 and MAILLFGJ_00665 and MAILLFGJ_02255

168. mannitol transport via PEP:Pyr PTS (periplasm)
   D-mannitol [periplasm] + phosphonatoenolpyruvate [cytosol] => D-mannitol 1-phosphate(2-) [cytosol] + pyruvate [cytosol]
   Genes: (MAILLFGJ_03023 and MAILLFGJ_04334 and MAILLFGJ_03024) or (MAILLFGJ_03023 and MAILLFGJ_03654 and MAILLFGJ_03653 and MAILLFGJ_03024) or (MAILLFGJ_03023 and MAILLFGJ_03379 and MAILLFGJ_03377 and MAILLFGJ_03378 and MAILLFGJ_03024)

169. NMN permease (periplasm)
   NMN(-) [periplasm] => NMN(-) [cytosol]
   Genes: MAILLFGJ_01265

170. Pantothenate sodium symporter (periplasm)
   sodium(1+) [periplasm] + (R)-pantothenate [periplasm] => sodium(1+) [cytosol] + (R)-pantothenate [cytosol]
   Genes: MAILLFGJ_03987

171. L-proline transport via ABC system (periplasm)
   ATP(4-) [cytosol] + H2O [cytosol] + L-proline [periplasm] => ADP(3-) [cytosol] + hydron [cytosol] + phosphate [cytosol] + L-proline [cytosol]
   Genes: MAILLFGJ_03352 and MAILLFGJ_03353 and MAILLFGJ_03354

172. Na+/Proline-L symporter (periplasm)
   sodium(1+) [periplasm] + L-proline [periplasm] => sodium(1+) [cytosol] + L-proline [cytosol]
   Genes: MAILLFGJ_01528

173. putrescine transport via ABC system (periplasm), EC 3.6.3.31
   ATP(4-) [cytosol] + H2O [cytosol] + 1,4-butanediammonium [periplasm] => ADP(3-) [cytosol] + hydron [cytosol] + phosphate [cytosol] + 1,4-butanediammonium [cytosol]
   Genes: (MAILLFGJ_01368 and MAILLFGJ_01369 and MAILLFGJ_01371 and MAILLFGJ_01370) or (MAILLFGJ_01949 and MAILLFGJ_01951 and MAILLFGJ_01950 and MAILLFGJ_01952) or (MAILLFGJ_01634 and MAILLFGJ_01635 and MAILLFGJ_01633 and MAILLFGJ_01632)

174. Adenosylcobalamin transport via ABC system (periplasm)
   cobamamide [periplasm] + ATP(4-) [cytosol] + H2O [cytosol] => cobamamide [cytosol] + ADP(3-) [cytosol] + hydron [cytosol] + phosphate [cytosol]
   Genes: MAILLFGJ_02255 and MAILLFGJ_00665 and MAILLFGJ_02257

175. L-carnitine transport via ABC system (periplasm)
   ATP(4-) [cytosol] + (R)-carnitine [periplasm] + H2O [cytosol] => ADP(3-) [cytosol] + (R)-carnitine [cytosol] + hydron [cytosol] + phosphate [cytosol]
   Genes: MAILLFGJ_03354 and MAILLFGJ_03352 and MAILLFGJ_03353

176. crotonobetaine transport via ABC system (periplasm)
   ATP(4-) [cytosol] + (E)-4-(trimethylammonio)but-2-enoate [periplasm] + H2O [cytosol] => ADP(3-) [cytosol] + (E)-4-(trimethylammonio)but-2-enoate [cytosol] + hydron [cytosol] + phosphate [cytosol]
   Genes: MAILLFGJ_03353 and MAILLFGJ_03352 and MAILLFGJ_03354

177. D-ribose transport via ABC system (periplasm), EC 3.6.3.17
   ATP(4-) [cytosol] + H2O [cytosol] + D-ribofuranose [periplasm] => ADP(3-) [cytosol] + hydron [cytosol] + phosphate [cytosol] + D-ribofuranose [cytosol]
   Genes: (MAILLFGJ_00245 and MAILLFGJ_00243 and MAILLFGJ_00244 and MAILLFGJ_00246) or (MAILLFGJ_04491 and MAILLFGJ_04492 and MAILLFGJ_04490 and MAILLFGJ_04489) or (MAILLFGJ_00094 and MAILLFGJ_00092 and MAILLFGJ_00093)

178. Glycerol-3-phosphate : phosphate antiporter (periplasm)
   sn-glycerol 3-phosphate(2-) [periplasm] + phosphate [cytosol] => sn-glycerol 3-phosphate(2-) [cytosol] + phosphate [periplasm]
   Genes: MAILLFGJ_02869

179. glycolate transport via sodium symport (periplasm)
   glycolate [periplasm] + sodium(1+) [periplasm] => glycolate [cytosol] + sodium(1+) [cytosol]
   Genes: MAILLFGJ_00071

180. glycerol transport via channel (periplasm)
   glycerol [cytosol] <=> glycerol [periplasm]
   Genes: MAILLFGJ_04670

181. H2O transport via diffusion (periplasm)
   H2O [periplasm] <=> H2O [cytosol]
   Genes: MAILLFGJ_01389

182. L-glutamine transport via ABC system (periplasm), EC 3.6.3.21
   ATP(4-) [cytosol] + L-glutamine [periplasm] + H2O [cytosol] => ADP(3-) [cytosol] + L-glutamine [cytosol] + hydron [cytosol] + phosphate [cytosol]
   Genes: MAILLFGJ_01325 and MAILLFGJ_01323 and MAILLFGJ_01324

183. L-glutamate transport via ABC system (periplasm), EC 3.6.3.21
   ATP(4-) [cytosol] + L-glutamate(1-) [periplasm] + H2O [cytosol] => ADP(3-) [cytosol] + L-glutamate(1-) [cytosol] + hydron [cytosol] + phosphate [cytosol]
   Genes: MAILLFGJ_01173 and MAILLFGJ_01175 and MAILLFGJ_01174 and MAILLFGJ_01172

184. L-histidine transport via ABC system (periplasm), EC 3.6.3.21
   ATP(4-) [cytosol] + H2O [cytosol] + L-histidine zwitterion [periplasm] => ADP(3-) [cytosol] + hydron [cytosol] + L-histidine zwitterion [cytosol] + phosphate [cytosol]
   Genes: MAILLFGJ_02932 and MAILLFGJ_02931 and MAILLFGJ_02933 and MAILLFGJ_02934

185. Na+/glutamate symport (periplasm)
   L-glutamate(1-) [periplasm] + sodium(1+) [periplasm] => L-glutamate(1-) [cytosol] + sodium(1+) [cytosol]
   Genes: MAILLFGJ_04390

186. Glyceraldehyde facilitated diffusion (periplasm)
   D-glyceraldehyde [periplasm] <=> D-glyceraldehyde [cytosol]
   Genes: MAILLFGJ_04670

187. D-glucose transport via PEP:Pyr PTS (periplasm)
   D-glucopyranose [periplasm] + phosphonatoenolpyruvate [cytosol] => D-glucopyranose 6-phosphate(2-) [cytosol] + pyruvate [cytosol]
   Genes: (MAILLFGJ_02165 and MAILLFGJ_03023 and MAILLFGJ_03025 and MAILLFGJ_03024) or (MAILLFGJ_01610 and MAILLFGJ_03024 and MAILLFGJ_03023 and MAILLFGJ_03025) or (MAILLFGJ_02366 and MAILLFGJ_03023 and MAILLFGJ_02365 and MAILLFGJ_02364 and MAILLFGJ_03024)

188. Urea transport via facilitate diffusion (periplasm)
   carbamimidic acid [periplasm] <=> carbamimidic acid [cytosol]
   Genes: MAILLFGJ_04670

189. sn-Glycerol 3-phosphate transport via ABC system (periplasm), EC 3.6.3.20
   ATP(4-) [cytosol] + sn-glycerol 3-phosphate(2-) [periplasm] + H2O [cytosol] => ADP(3-) [cytosol] + sn-glycerol 3-phosphate(2-) [cytosol] + hydron [cytosol] + phosphate [cytosol]
   Genes: MAILLFGJ_04178 and MAILLFGJ_04177 and MAILLFGJ_04179 and MAILLFGJ_04176

190. D-galactose transport via ABC system (periplasm), EC 3.6.3.17
   ATP(4-) [cytosol] + alpha-D-galactose [periplasm] + H2O [cytosol] => ADP(3-) [cytosol] + alpha-D-galactose [cytosol] + hydron [cytosol] + phosphate [cytosol]
   Genes: (MAILLFGJ_02777 and MAILLFGJ_02778 and MAILLFGJ_02779) or (MAILLFGJ_00243 and MAILLFGJ_00245 and MAILLFGJ_00244 and MAILLFGJ_00246)

191. arsenite efflux via ATP hydrolysis (periplasm), EC 3.6.3.16
   arsenite(3-) [cytosol] + ATP(4-) [cytosol] + H2O [cytosol] => ADP(3-) [cytosol] + arsenite(3-) [periplasm] + hydron [cytosol] + phosphate [cytosol]
   Genes: MAILLFGJ_04228

192. cellobiose transport via PEP:Pyr PTS
   cellobiose [extracellular space] + phosphonatoenolpyruvate [cytosol] => 6-phosphonato-beta-D-glucosyl-(1->4)-D-glucose(2-) [cytosol] + pyruvate [cytosol]
   Genes: (MAILLFGJ_03390 and MAILLFGJ_03024 and MAILLFGJ_03023) or (MAILLFGJ_03024 and MAILLFGJ_02283 and MAILLFGJ_02282 and MAILLFGJ_02281 and MAILLFGJ_03023)

193. D-mannose transport via PEP:Pyr PTS (periplasm)
   D-mannopyranose [periplasm] + phosphonatoenolpyruvate [cytosol] => alpha-D-mannose 6-phosphate(2-) [cytosol] + pyruvate [cytosol]
   Genes: MAILLFGJ_02366 and MAILLFGJ_02365 and MAILLFGJ_02364 and MAILLFGJ_03024 and MAILLFGJ_03023

194. maltose transport via PEP:Pyr PTS (periplasm)
   maltose [periplasm] + phosphonatoenolpyruvate [cytosol] => alpha-maltose 6'-phosphate(2-) [cytosol] + pyruvate [cytosol]
   Genes: MAILLFGJ_02165 and MAILLFGJ_03025 and MAILLFGJ_03023 and MAILLFGJ_03024

195. D-cysteine uptake via ABC system (periplasm)
   ATP(4-) [cytosol] + D-cysteine zwitterion [periplasm] + H2O [cytosol] => ADP(3-) [cytosol] + D-cysteine zwitterion [cytosol] + hydron [cytosol] + phosphate [cytosol]

196. D-glucose transport via ABC system (periplasm), EC 3.6.3.17
   ATP(4-) [cytosol] + D-glucopyranose [periplasm] + H2O [cytosol] => ADP(3-) [cytosol] + D-glucopyranose [cytosol] + hydron [cytosol] + phosphate [cytosol]
   Genes: MAILLFGJ_02778 and MAILLFGJ_02777 and MAILLFGJ_02779

197. O-Acetyl-L-serine export via facilitated transport
   O-acetyl-L-serine [cytosol] => O-acetyl-L-serine [periplasm]
   Genes: MAILLFGJ_03184 or MAILLFGJ_02060

198. sn-glycerol-3-phosphoglycerol transport via ABC system (periplasm)
   ATP(4-) [cytosol] + sn-glycero-3-phosphoglycerol(1-) [periplasm] + H2O [cytosol] => ADP(3-) [cytosol] + sn-glycero-3-phosphoglycerol(1-) [cytosol] + hydron [cytosol] + phosphate [cytosol]
   Genes: MAILLFGJ_04176 and MAILLFGJ_04177 and MAILLFGJ_04179 and MAILLFGJ_04178

199. sn-glycerol-3-phosphoethanolamine transport via ABC system (periplasm)
   ATP(4-) [cytosol] + 1-(sn-glycero-3-O-phosphonato)-1D-myo-inositol [periplasm] + H2O [cytosol] => ADP(3-) [cytosol] + 1-(sn-glycero-3-O-phosphonato)-1D-myo-inositol [cytosol] + hydron [cytosol] + phosphate [cytosol]
   Genes: MAILLFGJ_04176 and MAILLFGJ_04177 and MAILLFGJ_04179 and MAILLFGJ_04178

200. sn-glycerol-3-phosphoserine transport via ABC system (periplasm)
   ATP(4-) [cytosol] + sn-glycero-3-phosphoserine(1-) [periplasm] + H2O [cytosol] => ADP(3-) [cytosol] + sn-glycero-3-phosphoserine(1-) [cytosol] + hydron [cytosol] + phosphate [cytosol]
   Genes: MAILLFGJ_04176 and MAILLFGJ_04177 and MAILLFGJ_04179 and MAILLFGJ_04178

201. phosphatidate transport via ABC system (n-C16:0, periplasm)
   ATP(4-) [cytosol] + H2O [cytosol] + 1,2-dihexadecanoyl-sn-glycerol-3-phosphate(2-) [cytosol] => ADP(3-) [cytosol] + hydron [cytosol] + 1,2-dihexadecanoyl-sn-glycerol-3-phosphate(2-) [periplasm] + phosphate [cytosol]
   Genes: MAILLFGJ_01428

202. D-alanyl-D-alanine (DalaDala) transport via ABC system (periplasm)
   D-alanyl-D-alanine zwitterion [periplasm] + ATP(4-) [cytosol] + H2O [cytosol] => ADP(3-) [cytosol] + D-alanyl-D-alanine zwitterion [cytosol] + hydron [cytosol] + phosphate [cytosol]
   Genes: (MAILLFGJ_04276 and MAILLFGJ_04274 and MAILLFGJ_04275 and MAILLFGJ_04272 and MAILLFGJ_04273) or (MAILLFGJ_02006 and MAILLFGJ_02005 and MAILLFGJ_02002 and MAILLFGJ_02004 and MAILLFGJ_02003)

203. sn-glycerol-3-phosphoethanolamine transport via ABC system (periplasm)
   ATP(4-) [cytosol] + glycerophosphatidylethanolamine [periplasm] + H2O [cytosol] => ADP(3-) [cytosol] + glycerophosphatidylethanolamine [cytosol] + hydron [cytosol] + phosphate [cytosol]
   Genes: MAILLFGJ_04176 and MAILLFGJ_04177 and MAILLFGJ_04179 and MAILLFGJ_04178

204. sn-glycerol-3-phosphocholine transport via ABC system (periplasm)
   ATP(4-) [cytosol] + choline alfoscerate [periplasm] + H2O [cytosol] => ADP(3-) [cytosol] + choline alfoscerate [cytosol] + hydron [cytosol] + phosphate [cytosol]
   Genes: MAILLFGJ_04176 and MAILLFGJ_04177 and MAILLFGJ_04179 and MAILLFGJ_04178

205. 1,2 diacylglycerol transport via flipping (periplasm to cytoplasm, n-C14:1)
   1,2-di-(7Z-tetradecenoyl)-sn-glycerol [periplasm] => 1,2-di-(7Z-tetradecenoyl)-sn-glycerol [cytosol]

206. L-Prolinylglycine (Pro-Gly) transport via ABC system (periplasm)
   ATP(4-) [cytosol] + H2O [cytosol] + L-prolinylglycine zwitterion [periplasm] => ADP(3-) [cytosol] + hydron [cytosol] + phosphate [cytosol] + L-prolinylglycine zwitterion [cytosol]
   Genes: MAILLFGJ_04276 and MAILLFGJ_04274 and MAILLFGJ_04272 and MAILLFGJ_04273 and MAILLFGJ_04275

207. Fructose transport via PEP:Pyr PTS (f6p generating) (periplasm)
   beta-D-fructofuranose [periplasm] + phosphonatoenolpyruvate [cytosol] => beta-D-fructofuranose 6-phosphate(2-) [cytosol] + pyruvate [cytosol]
   Genes: MAILLFGJ_02365 and MAILLFGJ_02364 and MAILLFGJ_03024 and MAILLFGJ_02366 and MAILLFGJ_03023

208. Glucose-6-phosphate transport via phosphate antiport (periplasm)
   D-glucopyranose 6-phosphate(2-) [periplasm] + 2 phosphate [cytosol] => D-glucopyranose 6-phosphate(2-) [cytosol] + 2 phosphate [periplasm]
   Genes: MAILLFGJ_04405

209. (S)-Propane-1,2-diol facilitated transport (periplasm)
   (S)-propane-1,2-diol [periplasm] <=> (S)-propane-1,2-diol [cytosol]

210. D-glucosamine transport via PEP:Pyr PTS (periplasm)
   2-ammonio-2-deoxy-D-glucopyranose [periplasm] + phosphonatoenolpyruvate [cytosol] => alpha-D-glucosamine 6-phosphate(1-) [cytosol] + pyruvate [cytosol]
   Genes: MAILLFGJ_03023 and MAILLFGJ_03024 and MAILLFGJ_02366 and MAILLFGJ_02364 and MAILLFGJ_02365

211. (R)-Propane-1,2-diol facilitated transport (periplasm)
   (R)-propane-1,2-diol [periplasm] <=> (R)-propane-1,2-diol [cytosol]

212. KDO(2)-lipid IV A transport via ABC system (periplasm)
   ATP(4-) [cytosol] + H2O [cytosol] + (KDO)2-lipid IVA(6-) [cytosol] => ADP(3-) [cytosol] + hydron [cytosol] + (KDO)2-lipid IVA(6-) [periplasm] + phosphate [cytosol]
   Genes: MAILLFGJ_01428

213. Fructose-6-phosphate transport via phosphate antiport (periplasm)
   beta-D-fructofuranose 6-phosphate(2-) [periplasm] + 2 phosphate [cytosol] => beta-D-fructofuranose 6-phosphate(2-) [cytosol] + 2 phosphate [periplasm]
   Genes: MAILLFGJ_04405

214. propanal transport via channel (periplasm)
   propanal [cytosol] <=> propanal [periplasm]

215. D-Glucosamine 6-phosphate transport via phosphate antiport (periplasm)
   alpha-D-glucosamine 6-phosphate(1-) [periplasm] + 2 phosphate [cytosol] => alpha-D-glucosamine 6-phosphate(1-) [cytosol] + 2 phosphate [periplasm]
   Genes: MAILLFGJ_04405

216. phosphatidylethanolamine transport via ABC system (n-C16:0, periplasm)
   ATP(4-) [cytosol] + H2O [cytosol] + 1,2-dihexadecanoyl-sn-glycero-3-phosphoethanolamine zwitterion [cytosol] => ADP(3-) [cytosol] + hydron [cytosol] + 1,2-dihexadecanoyl-sn-glycero-3-phosphoethanolamine zwitterion [periplasm] + phosphate [cytosol]
   Genes: MAILLFGJ_01428

217. 1,2 diacylglycerol transport via flipping (periplasm to cytoplasm, n-C14:0)
   1,2 ditetradecanoylglycerol [periplasm] => 1,2 ditetradecanoylglycerol [cytosol]

218. 1,2 diacylglycerol transport via flipping (periplasm to cytoplasm, n-C16:0)
   1,2-dipalmitoyl-sn-glycerol [periplasm] => 1,2-dipalmitoyl-sn-glycerol [cytosol]

219. 1,2 diacylglycerol transport via flipping (periplasm to cytoplasm, n-C18:0)
   1,2-dioctadecanoyl-sn-glycerol [periplasm] => 1,2-dioctadecanoyl-sn-glycerol [cytosol]

220. phosphatidate transport via ABC system (n-C14:0, periplasm)
   ATP(4-) [cytosol] + H2O [cytosol] + 1,2-dimyrsitoylphosphatidate(2-) [cytosol] => ADP(3-) [cytosol] + hydron [cytosol] + 1,2-dimyrsitoylphosphatidate(2-) [periplasm] + phosphate [cytosol]
   Genes: MAILLFGJ_01428

221. 1,2 diacylglycerol transport via flipping (periplasm to cytoplasm, n-C12:0)
   1,2-dilauroyl-sn-glycerol [periplasm] => 1,2-dilauroyl-sn-glycerol [cytosol]

222. 2-Acyl-sn-glycero-3-phosphoethanolamine (n-C14:0) transporter via facilitated diffusion (periplasm)
   PE(0:0/14:0) [periplasm] => PE(0:0/14:0) [cytosol]
   Genes: MAILLFGJ_03516

223. 2-Acyl-sn-glycero-3-phosphoethanolamine (n-C16:0) transporter via facilitated diffusion (periplasm)
   2-hexadecanoyl-sn-glycero-3-phosphoethanolamine zwitterion [periplasm] => 2-hexadecanoyl-sn-glycero-3-phosphoethanolamine zwitterion [cytosol]
   Genes: MAILLFGJ_03516

224. 2-Acyl-sn-glycero-3-phosphoethanolamine (n-C18:0) transporter via facilitated diffusion (periplasm)
   2-octadecanoyl-sn-glycero-3-phosphoethanolamine [periplasm] => 2-octadecanoyl-sn-glycero-3-phosphoethanolamine [cytosol]
   Genes: MAILLFGJ_03516

225. phosphatidylethanolamine transport via ABC system (n-C18:0, periplasm)
   ATP(4-) [cytosol] + H2O [cytosol] + 1,2-distearoylphosphatidylethanolamine zwitterion [cytosol] => ADP(3-) [cytosol] + hydron [cytosol] + 1,2-distearoylphosphatidylethanolamine zwitterion [periplasm] + phosphate [cytosol]
   Genes: MAILLFGJ_01428

226. L-Cysteinylglycine (Cys-Gly) transport via ABC system (periplasm)
   ATP(4-) [cytosol] + L-cysteinylglycine zwitterion [periplasm] + H2O [cytosol] => ADP(3-) [cytosol] + L-cysteinylglycine zwitterion [cytosol] + hydron [cytosol] + phosphate [cytosol]
   Genes: MAILLFGJ_04276 and MAILLFGJ_04274 and MAILLFGJ_04275 and MAILLFGJ_04272 and MAILLFGJ_04273

227. 1,2 diacylglycerol transport via flipping (periplasm to cytoplasm, n-C16:1)
   1,2-di-palmitoleoyl-2-sn-glycerol [periplasm] => 1,2-di-palmitoleoyl-2-sn-glycerol [cytosol]

228. 1,2 diacylglycerol transport via flipping (periplasm to cytoplasm, n-C18:1)
   1,2-di-[(11Z)-octadecenoyl]glycerol [periplasm] => 1,2-di-[(11Z)-octadecenoyl]glycerol [cytosol]

229. Na+/Propionate symporter (periplasm)
   sodium(1+) [periplasm] + propionate [periplasm] => sodium(1+) [cytosol] + propionate [cytosol]
   Genes: MAILLFGJ_01528

230. D-xylonate reversible tranposrt (periplasm)
   D-xylonate [periplasm] <=> D-xylonate [cytosol]

231. 2-Deoxy-D-glucose transport via PEP:Pyr PTS (periplasm)
   2-deoxy-D-glucopyranose [periplasm] + phosphonatoenolpyruvate [cytosol] => 2-deoxy-D-glucopyranose 6-phosphate(2-) [cytosol] + pyruvate [cytosol]
   Genes: MAILLFGJ_03023 and MAILLFGJ_02364 and MAILLFGJ_02366 and MAILLFGJ_03024 and MAILLFGJ_02365

232. arbutin transport via PEP:Pyr PTS (periplasm)
   hydroquinone O-beta-D-glucopyranoside [periplasm] + phosphonatoenolpyruvate [cytosol] => arbutin 6-phosphate(2-) [cytosol] + pyruvate [cytosol]
   Genes: (MAILLFGJ_04461 and MAILLFGJ_03024 and MAILLFGJ_03023) or (MAILLFGJ_03390 and MAILLFGJ_03024 and MAILLFGJ_03023)

233. pyridoxal import
   pyridoxal [periplasm] => pyridoxal [cytosol]

234. Na+/ 2,3-Dioxo-L-gulonate symport (periplasm)
   2,3-diketogulonate [periplasm] + sodium(1+) [periplasm] => 2,3-diketogulonate [cytosol] + sodium(1+) [cytosol]
   Genes: MAILLFGJ_04311 and MAILLFGJ_04313 and MAILLFGJ_04312

235. pyridoxine import
   pyridoxine [periplasm] => pyridoxine [cytosol]

236. pyridoxamine import
   pyridoxaminium(1+) [periplasm] => pyridoxaminium(1+) [cytosol]

237. chitobiose transport via PEP:Pyr PTS (periplasm)
   N,N'-diacetylchitobiose [periplasm] + phosphonatoenolpyruvate [cytosol] => diacetylchitobiose-6'-phosphate(2-) [cytosol] + pyruvate [cytosol]
   Genes: MAILLFGJ_02283 and MAILLFGJ_02282 and MAILLFGJ_02281 and MAILLFGJ_03023 and MAILLFGJ_03024

238. F- efflux transport
   fluoride [cytosol] => fluoride [periplasm]
   Genes: MAILLFGJ_01145

239. 2,3-dihydroxypropane 1-sulfonate transporter
   3-sulfopropanediol(1-) [cytosol] => 3-sulfopropanediol(1-) [periplasm]
   Genes: MAILLFGJ_04617

240. sulfoquinovose transporter
   6-sulfo-alpha-D-quinovose(1-) [periplasm] => 6-sulfo-alpha-D-quinovose(1-) [cytosol]
   Genes: MAILLFGJ_04616

241. Quinate transport (periplasm)
   (-)-quinic acid [periplasm] <=> (-)-quinic acid [cytosol]

242. sn-Glycerol 2-phosphate transport via ABC system (periplasm)
   ATP(4-) [cytosol] + glycerol 2-phosphate(2-) [periplasm] + H2O [cytosol] => ADP(3-) [cytosol] + glycerol 2-phosphate(2-) [cytosol] + hydron [cytosol] + phosphate [cytosol]
   Genes: MAILLFGJ_04176 and MAILLFGJ_04179 and MAILLFGJ_04177 and MAILLFGJ_04178

243. cystine efflux transport
   L-cystine [cytosol] => L-cystine [periplasm]
   Genes: MAILLFGJ_04690

244. pseudouridine transport via permease
   pseudouridine [periplasm] => pseudouridine [cytosol]
   Genes: MAILLFGJ_02793

245. Methane Transport(periplasm)
   methane [cytosol] => methane [periplasm]

246. copper transport out via permease (no H+)
   copper(1+) [cytosol] => copper(1+) [periplasm]
   Genes: MAILLFGJ_04020 or MAILLFGJ_01010 or MAILLFGJ_01823 or MAILLFGJ_01096 or MAILLFGJ_00166 or MAILLFGJ_03640 or MAILLFGJ_01322

247. CO2 transporter via diffusion (periplasm)
   CO2 [periplasm] <=> CO2 [cytosol]
   Genes: none (spontaneous)

248. acetaldehyde reversible transport (periplasm)
   acetaldehyde [periplasm] <=> acetaldehyde [cytosol]
   Genes: none (spontaneous)

249. formaldehyde transport via diffusion (periplasm)
   formaldehyde [periplasm] <=> formaldehyde [cytosol]
   Genes: none (spontaneous)

250. h2s transport (periplasm)
   hydrogen sulfide [cytosol] => hydrogen sulfide [periplasm]
   Genes: none (spontaneous)

251. hydrogen transport diffusion (periplasm)
   dihydrogen [periplasm] <=> dihydrogen [cytosol]
   Genes: none (spontaneous)

252. Methanol reversible transport via diffusion (periplasm)
   methanol [periplasm] <=> methanol [cytosol]
   Genes: none (spontaneous)

253. ethanol reversible transport via diffusion (periplasm)
   ethanol [periplasm] <=> ethanol [cytosol]
   Genes: none (spontaneous)

254. Dimethyl sulfoxide transport via diffusion (periplasm)
   dimethyl sulfoxide [periplasm] <=> dimethyl sulfoxide [cytosol]
   Genes: none (spontaneous)

255. Galactitol transport via PEP:Pyr PTS (periplasm)
   galactitol [periplasm] + phosphonatoenolpyruvate [cytosol] => galactitol 1-phosphate(2-) [cytosol] + pyruvate [cytosol]
   Genes: GAP

256. methylpshophonic acid abc transporter
   ATP(4-) [cytosol] + H2O [cytosol] + methylphosphonate(1-) [periplasm] => ADP(3-) [cytosol] + hydron [cytosol] + methylphosphonate(1-) [cytosol] + phosphate [cytosol]
   Genes: GAP

257. L-valine transport via ABC system (periplasm)
   ATP(4-) [cytosol] + H2O [cytosol] + L-valine zwitterion [periplasm] => ADP(3-) [cytosol] + hydron [cytosol] + phosphate [cytosol] + L-valine zwitterion [cytosol]
   Genes: MAILLFGJ_04183 and MAILLFGJ_04182 and MAILLFGJ_04188 and MAILLFGJ_04181 and MAILLFGJ_04180

258. L-valine transport out via proton antiport (periplasm)
   hydron [periplasm] + L-valine zwitterion [cytosol] => hydron [cytosol] + L-valine zwitterion [periplasm]
   Genes: (MAILLFGJ_03357 and MAILLFGJ_03356) or MAILLFGJ_00148

259. L-valine reversible transport via proton symport (periplasm)
   hydron [periplasm] + L-valine zwitterion [periplasm] => hydron [cytosol] + L-valine zwitterion [cytosol]
   Genes: MAILLFGJ_00947

260. L-alanine transport via ABC system (periplasm)
   L-alanine [periplasm] + ATP(4-) [cytosol] + H2O [cytosol] => ADP(3-) [cytosol] + L-alanine [cytosol] + hydron [cytosol] + phosphate [cytosol]
   Genes: MAILLFGJ_04180 and MAILLFGJ_04182 and MAILLFGJ_04181 and MAILLFGJ_04188 and MAILLFGJ_04183

261. L-alanine export via facilited diffusion
   L-alanine [cytosol] => L-alanine [periplasm]
   Genes: MAILLFGJ_03345

262. L-alanine transport in via sodium symport (periplasm)
   L-alanine [periplasm] + sodium(1+) [periplasm] => L-alanine [cytosol] + sodium(1+) [cytosol]
   Genes: MAILLFGJ_00517

263. L-alanine transport in via proton symport (periplasm)
   L-alanine [periplasm] + hydron [periplasm] => L-alanine [cytosol] + hydron [cytosol]
   Genes: MAILLFGJ_00184 or MAILLFGJ_00137

264. L-cysteine uptake via ABC system (periplasm), EC 3.6.3.21
   ATP(4-) [cytosol] + L-cysteine zwitterion [periplasm] + H2O [cytosol] => ADP(3-) [cytosol] + L-cysteine zwitterion [cytosol] + hydron [cytosol] + phosphate [cytosol]
   Genes: MAILLFGJ_02478 and MAILLFGJ_02480 and MAILLFGJ_02477

265. L-cysteine export via ABC system (cytoplasm to periplasm), EC 3.6.3.21
   ATP(4-) [cytosol] + L-cysteine zwitterion [cytosol] + H2O [cytosol] => ADP(3-) [cytosol] + L-cysteine zwitterion [periplasm] + hydron [cytosol] + phosphate [cytosol]
   Genes: MAILLFGJ_01401 and MAILLFGJ_01400

266. L-cysteine export via facilitated transport
   L-cysteine zwitterion [cytosol] => L-cysteine zwitterion [periplasm]
   Genes: MAILLFGJ_03184 or MAILLFGJ_02060

267. L-leucine transport via ABC system (periplasm)
   ATP(4-) [cytosol] + H2O [cytosol] + L-leucine zwitterion [periplasm] => ADP(3-) [cytosol] + hydron [cytosol] + L-leucine zwitterion [cytosol] + phosphate [cytosol]
   Genes: (MAILLFGJ_04181 and MAILLFGJ_04188 and MAILLFGJ_04183 and MAILLFGJ_04180 and MAILLFGJ_04182) or (MAILLFGJ_04184 and MAILLFGJ_04182 and MAILLFGJ_04181 and MAILLFGJ_04183 and MAILLFGJ_04180)

268. L-leucine transport out via proton antiport (periplasm)
   hydron [periplasm] + L-leucine zwitterion [cytosol] => hydron [cytosol] + L-leucine zwitterion [periplasm]
   Genes: MAILLFGJ_02344 or MAILLFGJ_00148

269. L-leucine reversible transport via proton symport (periplasm)
   hydron [periplasm] + L-leucine zwitterion [periplasm] => hydron [cytosol] + L-leucine zwitterion [cytosol]
   Genes: MAILLFGJ_00947

270. L-methionine transport via ABC system (periplasm)
   ATP(4-) [cytosol] + H2O [cytosol] + L-methionine [periplasm] => ADP(3-) [cytosol] + hydron [cytosol] + L-methionine [cytosol] + phosphate [cytosol]
   Genes: MAILLFGJ_00705 and MAILLFGJ_00704 and MAILLFGJ_00706

271. L-methionine tranport out via proton antiport (periplasm)
   hydron [periplasm] + L-methionine [cytosol] => hydron [cytosol] + L-methionine [periplasm]
   Genes: MAILLFGJ_02344 or MAILLFGJ_00148

272. L-serine via sodium symport (periplasm)
   sodium(1+) [periplasm] + L-serine [periplasm] => sodium(1+) [cytosol] + L-serine [cytosol]
   Genes: MAILLFGJ_03824

273. L-serine export via facilitated transport
   L-serine [cytosol] => L-serine [periplasm]
   Genes: MAILLFGJ_02060

274. L-serine reversible transport via proton symport (periplasm)
   hydron [periplasm] + L-serine [periplasm] => hydron [cytosol] + L-serine [cytosol]
   Genes: MAILLFGJ_03476 or MAILLFGJ_03853

275. L-isoleucine transport via ABC system (periplasm)
   ATP(4-) [cytosol] + H2O [cytosol] + L-isoleucine zwitterion [periplasm] => ADP(3-) [cytosol] + hydron [cytosol] + L-isoleucine zwitterion [cytosol] + phosphate [cytosol]
   Genes: MAILLFGJ_04182 and MAILLFGJ_04181 and MAILLFGJ_04188 and MAILLFGJ_04183 and MAILLFGJ_04180

276. L-isoleucine transport out via proton antiport (periplasm)
   hydron [periplasm] + L-isoleucine zwitterion [cytosol] => hydron [cytosol] + L-isoleucine zwitterion [periplasm]
   Genes: MAILLFGJ_00148

277. L-isoleucine reversible transport via proton symport (periplasm)
   hydron [periplasm] + L-isoleucine zwitterion [periplasm] => hydron [cytosol] + L-isoleucine zwitterion [cytosol]
   Genes: MAILLFGJ_00947

278. spermidine transport via ABC system (periplasm), EC 3.6.3.31
   ATP(4-) [cytosol] + H2O [cytosol] + spermidine(3+) [periplasm] => ADP(3-) [cytosol] + hydron [cytosol] + phosphate [cytosol] + spermidine(3+) [cytosol]
   Genes: (MAILLFGJ_01632 and MAILLFGJ_01634 and MAILLFGJ_01633 and MAILLFGJ_01635) or (MAILLFGJ_01952 and MAILLFGJ_01951 and MAILLFGJ_01950 and MAILLFGJ_01949)

279. spermidine transport out via proton antiport (periplasm)
   hydron [periplasm] + spermidine(3+) [cytosol] => hydron [cytosol] + spermidine(3+) [periplasm]
   Genes: MAILLFGJ_02144 and MAILLFGJ_02143

280. Reduced glutathione via ABC system (periplasm)
   ATP(4-) [cytosol] + glutathionate(1-) [periplasm] + H2O [cytosol] => ADP(3-) [cytosol] + glutathionate(1-) [cytosol] + hydron [cytosol] + phosphate [cytosol]
   Genes: MAILLFGJ_01345 and MAILLFGJ_01344 and MAILLFGJ_01343 and MAILLFGJ_01346

281. glutathione export via ABC system (cytoplasm to periplasm)
   ATP(4-) [cytosol] + glutathionate(1-) [cytosol] + H2O [cytosol] => ADP(3-) [cytosol] + glutathionate(1-) [periplasm] + hydron [cytosol] + phosphate [cytosol]
   Genes: MAILLFGJ_01400 and MAILLFGJ_01401

282. glycine transport in via sodium symport (periplasm)
   glycine [periplasm] + sodium(1+) [periplasm] => glycine [cytosol] + sodium(1+) [cytosol]
   Genes: MAILLFGJ_00517

283. glycine transport via facillitated diffusion
   glycine [cytosol] <=> glycine [periplasm]
   Genes: MAILLFGJ_04670

284. glycine transport in via proton symport (periplasm)
   glycine [periplasm] + hydron [periplasm] => glycine [cytosol] + hydron [cytosol]
   Genes: MAILLFGJ_02347 or MAILLFGJ_00184

285. psicoselysine transport via proton symport (periplasm)
   hydron [periplasm] + psicosyllysine(1+) [periplasm] => hydron [cytosol] + psicosyllysine(1+) [cytosol]
   Genes: MAILLFGJ_04101

286. beta-alanine transport in via proton symport (periplasm)
   beta-alanine [periplasm] + hydron [periplasm] => beta-alanine [cytosol] + hydron [cytosol]
   Genes: MAILLFGJ_00184

287. D-alanine transport in via proton symport (periplasm)
   D-alanine [periplasm] + hydron [periplasm] => D-alanine [cytosol] + hydron [cytosol]
   Genes: MAILLFGJ_00184

288. L-galactonate transport via proton symport (periplasm)
   L-galactonate [periplasm] + hydron [periplasm] => L-galactonate [cytosol] + hydron [cytosol]
   Genes: MAILLFGJ_00405

289. thymine transport out via proton antiport (periplasm)
   hydron [periplasm] + thymine [cytosol] => hydron [cytosol] + thymine [periplasm]

290. ethanolamine transport in via proton symport
   ethanolaminium(1+) [periplasm] + hydron [periplasm] => ethanolaminium(1+) [cytosol] + hydron [cytosol]

291. L-alanyl-L-glutamate transport in via proton symport (periplasm)
   L-alanyl-L-glutamate(1-) [periplasm] + hydron [periplasm] => L-alanyl-L-glutamate(1-) [cytosol] + hydron [cytosol]
   Genes: MAILLFGJ_02179 or MAILLFGJ_04221 or MAILLFGJ_00137 or MAILLFGJ_01222

292. L-alanyl-D-glutamate transport in via proton symport (periplasm)
   L-alanyl-D-glutamate(1-) [periplasm] + hydron [periplasm] => L-alanyl-D-glutamate(1-) [cytosol] + hydron [cytosol]
   Genes: MAILLFGJ_01222 or MAILLFGJ_02179 or MAILLFGJ_04221 or MAILLFGJ_00137

293. Biotin transport via proton symport (periplasm)
   biotinate [periplasm] + hydron [periplasm] => biotinate [cytosol] + hydron [cytosol]

294. D-tartrate transport via proton symport (3 H) (periplasm)
   3 hydron [periplasm] + D-tartrate(2-) [periplasm] => 3 hydron [cytosol] + D-tartrate(2-) [cytosol]
   Genes: MAILLFGJ_00129

295. quorum signal AI-2 exporter
   (2R,4S)-2-methyltetrahydrofuran-2,3,3,4-tetrol [cytosol] => (2R,4S)-2-methyltetrahydrofuran-2,3,3,4-tetrol [periplasm]
   Genes: MAILLFGJ_02145

296. autoinducer-2 ABC transporter
   ATP(4-) [cytosol] + H2O [cytosol] + (2R,4S)-2-methyltetrahydrofuran-2,3,3,4-tetrol [periplasm] => ADP(3-) [cytosol] + hydron [cytosol] + (2R,4S)-2-methyltetrahydrofuran-2,3,3,4-tetrol [cytosol] + phosphate [cytosol]
   Genes: MAILLFGJ_02036 and MAILLFGJ_02033 and MAILLFGJ_02035 and MAILLFGJ_02034

297. cholate transport via proton antiport
   Cholate c [cytosol] + hydron [periplasm] => Cholate c [periplasm] + hydron [cytosol]
   Genes: MAILLFGJ_00385

298. 4-hydroxybenzoate transport out via antiporter
   4-hydroxybenzoate [cytosol] + hydron [periplasm] => 4-hydroxybenzoate [periplasm] + hydron [cytosol]
   Genes: MAILLFGJ_03971 and MAILLFGJ_03972

299. uric acid transporter
   hydron [periplasm] + 7H-purine-2,6,8-triol [periplasm] => hydron [cytosol] + 7H-purine-2,6,8-triol [cytosol]
   Genes: MAILLFGJ_03604

300. uridine transport in via proton symport (periplasm)
   hydron [periplasm] + uridine [periplasm] => hydron [cytosol] + uridine [cytosol]
   Genes: GAP

301. S-methylmethionine permease (periplasm)
   hydron [periplasm] + S-methyl-L-methionine [periplasm] => hydron [cytosol] + S-methyl-L-methionine [cytosol]
   Genes: GAP

Subsystem: Transport, Inner Membrane